Glyoxylate and dicarboxylate metabolism in Campylobacter concisus 13826
Subsystem of AGORA2 Campylobacter concisus 13826, a genome-scale metabolic model of Campylobacter concisus 13826, version 2.01. It holds 3 reactions and 7 genes.

1. Formate Dehydrogenase (FDH), EC 1.2.1.2
   Formate + Nicotinamide adenine dinucleotide -> Carbon dioxide + Nicotinamide adenine dinucleotide - reduced  (cytosol)
   Genes: 6666666.58931.peg.1899 or 6666666.58931.peg.1686

2. Phosphoglycolate Phosphatase (PGLYCP), EC 3.1.3.18
   2-phosphonatoglycolate(3-) + Water -> glycolate + hydrogenphosphate  (cytosol)
   Genes: 6666666.58931.peg.328

3. L(+)-tartrate dehydratase (TARTD), EC 4.2.1.32
   L-tartrate -> Water + Oxaloacetate  (cytosol)
   Genes: (6666666.58931.peg.1908 or 6666666.58931.peg.475) or (6666666.58931.peg.474 or 6666666.58931.peg.1909)